Reactions with no subsystem in Haemophilus influenzae RdAW
Subsystem of AGORA2 Haemophilus influenzae RdAW, a genome-scale metabolic model of Haemophilus influenzae RdAW, version 2.01. It holds 2 reactions.

1. Ribosylnicotinamide Kinase (RNMK), EC 2.7.1.22
   ATP + N-Ribosylnicotinamide → ADP + proton + NMN  (cytoplasm)

2. bio1
   0.0079397 10-Formyltetrahydrofolate + 0.0079397 2-Demethylmenaquinone 8 + 0.0079397 5-Methyltetrahydrofolate + 0.0079397 acyl carrier protein + 0.0018061 Peptidoglycan polymer (n subunits) + 0.0079397 Adenosylcobalamin + 0.26756 L-alanine + 0.0079397 S-Adenosyl-L-methionine + 0.1934 L-arginine + 0.14833 L-asparagine + 0.14833 L-aspartate + 41.2914 ATP + 0.0079397 calcium(2+) + 0.0079397 Chloride + 0.0085871 cardiolipin (tetraoctadecanoyl, n-C18:0) + 0.0085871 cardiolipin (14-methyl-hexadecanoyl, anteiso-C17) + 0.0085871 cardiolipin (15-methyl-hexadecanoyl, iso-C17) + 0.0079397 Coenzyme A + 0.0079397 Co2+ + 0.025039 core oligosaccharide lipid A + 0.026124 CTP + 0.0079397 Cu2+ + 0.056954 L-cysteine + 0.016664 dATP + 0.010213 dCTP + 0.010213 dGTP + DNA replication + 0.016664 dTTP + 0.0079397 Flavin adenine dinucleotide oxidized + 0.0079397 Fe2+ + 0.0079397 Fe3+ + 0.261 L-glutamine + 0.261 L-glutamate + 0.40933 Glycine + 0.0079397 Reduced glutathione + 0.042403 GTP + 41.257 proton + 0.081948 L-histidine + 0.27043 L-isoleucine + 0.0079397 potassium + 0.02504 KDO(2)-lipid IV(A) with laurate + 0.34746 L-leucine + 0.3237 L-lysine + 0.1135 L-methionine + 0.0079397 magnesium + 0.0079397 Mn2+ + 0.0079397 Menaquinone 8 + 0.0079397 Nicotinamide adenine dinucleotide + 0.0079397 Nicotinamide adenine dinucleotide phosphate + 0.0085871 phosphatidylethanolamine (dioctadecanoyl, n-C18:0) + 0.0085871 Phosphatidylethanolamine (14-methyl-hexadecanoyl, anteiso-C17) + 0.0085871 Phosphatidylethanolamine (15-methyl-hexadecanoyl, iso-C17) + 0.0085871 Phosphatidylglycerol (dioctadecanoyl, n-C18:0) + 0.0085871 Phosphatidylglycerol (14-methyl-hexadecanoyl, anteiso-C17) + 0.0085871 Phosphatidylglycerol (15-methyl-hexadecanoyl, iso-C17) + 0.17619 L-phenylalanine + 0.0079397 Protoheme + 0.16103 L-proline + Protein biosynthesis + 0.0079397 Putrescine + 0.0079397 Pyridoxal 5-phosphate + 0.0079397 Ubiquinone-8 + 0.0079397 Riboflavin + RNA transcription + 0.21675 L-serine + 0.0079397 Siroheme + 0.0079397 sulfate + 0.0079397 Spermidine + 0.0079397 5,6,7,8-Tetrahydrofolate + 0.0079397 Thiamine diphosphate + 0.18684 L-threonine + 0.054496 L-tryptophan + 0.11104 L-tyrosine + 0.0018061 Undecaprenyl diphosphate + 0.028225 UTP + 0.30772 L-valine + 0.0079397 Zinc → 0.0072242 Peptidoglycan polymer (n-1 subunits) + 41.257 ADP + 0.0079397 apoprotein + Produced biomass + 0.0079397 Cobinamide + 0.0079397 5,6-Dimethylbenzimidazole + 45.354 Water + 41.2491 hydrogenphosphate + 0.1849 Diphosphate  (cytoplasm)